One subsystem of Prevotella_12 (cgj-tang/MAMBO_MCMC_run), a genome-scale metabolic model of an organism or community that the file does not name: 6 reactions and 10 genes.
The model file names no subsystems; reactions are grouped by the subsystem or pathway that their identifiers have in BiGG, VMH, KEGG or MetaCyc, so a group may be only a fragment of its pathway.

- Maltose + Amylotriose <=> D-Glucose + Maltotetraose in the cytosol_0. Amylomaltase (maltotriose) (EC 2.4.1.25, 2.4.1.8, 3.2.1.20), encoded by kb|g.2466.peg.2672.
- Maltose + Maltotetraose <=> D-Glucose + Maltopentaose in the cytosol_0. Amylomaltase (maltotetraose) (EC 2.4.1.25, 2.4.1.8, 3.2.1.20), encoded by kb|g.2466.peg.2672.
- Maltose + Maltopentaose <=> D-Glucose + Maltohexaose in the cytosol_0. Amylomaltase (maltopentaose) (EC 2.4.1.25, 2.4.1.8, 3.2.1.20), encoded by kb|g.2466.peg.2672.
- H2O + CELB => 2 D-Glucose in the cytosol_0. 1,4-beta-D-Glucan glucohydrolase (EC 3.2.1.21, 3.2.1.74), encoded by (kb|g.2466.peg.989) or (kb|g.2466.peg.1557) or (kb|g.2466.peg.2414) or (kb|g.2466.peg.1500) or (kb|g.2466.peg.1765) or (kb|g.2466.peg.2492).
- H2O + CELB => 2 beta-D-Glucose in the cytosol_0. beta-D-Glucoside glucohydrolase (EC 3.2.1.21), encoded by ((kb|g.2466.peg.989) or (kb|g.2466.peg.1557) or (kb|g.2466.peg.2414) or (kb|g.2466.peg.1500) or (kb|g.2466.peg.1765) or (kb|g.2466.peg.2492)) or (kb|g.2466.peg.2333).
- H2O + Maltose => 2 D-Glucose in the cytosol_0. alpha-D-Glucoside glucohydrolase (EC 3.2.1.20), encoded by (kb|g.2466.peg.267) or (kb|g.2466.peg.171).

Subsystem: Starch and sucrose metabolism